Reactions with no subsystem in Saccharomyces cerevisiae S288C (part 14 of 128)
Subsystem of modelSCE_SOD (edkerk/pcSecYeastSpecies), a genome-scale metabolic model of Saccharomyces cerevisiae S288C. It holds 21258 reactions and 874 genes.

- ceramide-3 (C26) + YKL165C_GPI_G4 -> diglyceride (1-26:0, 2-16:0) + YKL165C_GPI_G5 in the endoplasmic reticulum. YKL165C_GPI_the lipid moiety is further changed to ceramide consisting of PHS with a hydroxy-C26 fatty acid_Cwh43p_Gpi7p_Mcd4p_complex, no gene assigned.
- H2O + YKL165C_GPI_G5 -> O-phosphoethanolamine + YKL165C_GPI_G6 in the endoplasmic reticulum. YKL165C_GPI_removes a PEtN on the second mannose_Ted1p, no gene assigned.
- ceramide-3 (C26) + YLL031C_GPI_G4 -> diglyceride (1-26:0, 2-16:0) + YLL031C_GPI_G5 in the endoplasmic reticulum. YLL031C_GPI_the lipid moiety is further changed to ceramide consisting of PHS with a hydroxy-C26 fatty acid_Cwh43p_Gpi7p_Mcd4p_complex, no gene assigned.
- H2O + YLL031C_GPI_G5 -> O-phosphoethanolamine + YLL031C_GPI_G6 in the endoplasmic reticulum. YLL031C_GPI_removes a PEtN on the second mannose_Ted1p, no gene assigned.
- ceramide-3 (C26) + YMR006C_GPI_G4 -> diglyceride (1-26:0, 2-16:0) + YMR006C_GPI_G5 in the endoplasmic reticulum. YMR006C_GPI_the lipid moiety is further changed to ceramide consisting of PHS with a hydroxy-C26 fatty acid_Cwh43p_Gpi7p_Mcd4p_complex, no gene assigned.
- H2O + YMR006C_GPI_G5 -> O-phosphoethanolamine + YMR006C_GPI_G6 in the endoplasmic reticulum. YMR006C_GPI_removes a PEtN on the second mannose_Ted1p, no gene assigned.
- ceramide-3 (C26) + YMR008C_GPI_G4 -> diglyceride (1-26:0, 2-16:0) + YMR008C_GPI_G5 in the endoplasmic reticulum. YMR008C_GPI_the lipid moiety is further changed to ceramide consisting of PHS with a hydroxy-C26 fatty acid_Cwh43p_Gpi7p_Mcd4p_complex, no gene assigned.
- H2O + YMR008C_GPI_G5 -> O-phosphoethanolamine + YMR008C_GPI_G6 in the endoplasmic reticulum. YMR008C_GPI_removes a PEtN on the second mannose_Ted1p, no gene assigned.
- ceramide-3 (C26) + YNL038W_GPI_G4 -> diglyceride (1-26:0, 2-16:0) + YNL038W_GPI_G5 in the endoplasmic reticulum. YNL038W_GPI_the lipid moiety is further changed to ceramide consisting of PHS with a hydroxy-C26 fatty acid_Cwh43p_Gpi7p_Mcd4p_complex, no gene assigned.
- H2O + YNL038W_GPI_G5 -> O-phosphoethanolamine + YNL038W_GPI_G6 in the endoplasmic reticulum. YNL038W_GPI_removes a PEtN on the second mannose_Ted1p, no gene assigned.
- ceramide-3 (C26) + YOL011W_GPI_G4 -> diglyceride (1-26:0, 2-16:0) + YOL011W_GPI_G5 in the endoplasmic reticulum. YOL011W_GPI_the lipid moiety is further changed to ceramide consisting of PHS with a hydroxy-C26 fatty acid_Cwh43p_Gpi7p_Mcd4p_complex, no gene assigned.
- H2O + YOL011W_GPI_G5 -> O-phosphoethanolamine + YOL011W_GPI_G6 in the endoplasmic reticulum. YOL011W_GPI_removes a PEtN on the second mannose_Ted1p, no gene assigned.
- ceramide-3 (C26) + YOR149C_GPI_G4 -> diglyceride (1-26:0, 2-16:0) + YOR149C_GPI_G5 in the endoplasmic reticulum. YOR149C_GPI_the lipid moiety is further changed to ceramide consisting of PHS with a hydroxy-C26 fatty acid_Cwh43p_Gpi7p_Mcd4p_complex, no gene assigned.
- H2O + YOR149C_GPI_G5 -> O-phosphoethanolamine + YOR149C_GPI_G6 in the endoplasmic reticulum. YOR149C_GPI_removes a PEtN on the second mannose_Ted1p, no gene assigned.
- ceramide-3 (C26) + YPL076W_GPI_G4 -> diglyceride (1-26:0, 2-16:0) + YPL076W_GPI_G5 in the endoplasmic reticulum. YPL076W_GPI_the lipid moiety is further changed to ceramide consisting of PHS with a hydroxy-C26 fatty acid_Cwh43p_Gpi7p_Mcd4p_complex, no gene assigned.
- H2O + YPL076W_GPI_G5 -> O-phosphoethanolamine + YPL076W_GPI_G6 in the endoplasmic reticulum. YPL076W_GPI_removes a PEtN on the second mannose_Ted1p, no gene assigned.
- ceramide-3 (C26) + YPL175W_GPI_G4 -> diglyceride (1-26:0, 2-16:0) + YPL175W_GPI_G5 in the endoplasmic reticulum. YPL175W_GPI_the lipid moiety is further changed to ceramide consisting of PHS with a hydroxy-C26 fatty acid_Cwh43p_Gpi7p_Mcd4p_complex, no gene assigned.
- H2O + YPL175W_GPI_G5 -> O-phosphoethanolamine + YPL175W_GPI_G6 in the endoplasmic reticulum. YPL175W_GPI_removes a PEtN on the second mannose_Ted1p, no gene assigned.
- ceramide-3 (C26) + YCR017C_GPI_G4 -> diglyceride (1-26:0, 2-16:0) + YCR017C_GPI_G5 in the endoplasmic reticulum. YCR017C_GPI_the lipid moiety is further changed to ceramide consisting of PHS with a hydroxy-C26 fatty acid_Cwh43p_Gpi7p_Mcd4p_complex, no gene assigned.
- H2O + YCR017C_GPI_G5 -> O-phosphoethanolamine + YCR017C_GPI_G6 in the endoplasmic reticulum. YCR017C_GPI_removes a PEtN on the second mannose_Ted1p, no gene assigned.
- ceramide-3 (C26) + YDR331W_DSB_GPI_G4 -> diglyceride (1-26:0, 2-16:0) + YDR331W_DSB_GPI_G5 in the endoplasmic reticulum. YDR331W_DSB_GPI_the lipid moiety is further changed to ceramide consisting of PHS with a hydroxy-C26 fatty acid_Cwh43p_Gpi7p_Mcd4p_complex, no gene assigned.
- H2O + YDR331W_DSB_GPI_G5 -> O-phosphoethanolamine + YDR331W_DSB_GPI_G6 in the endoplasmic reticulum. YDR331W_DSB_GPI_removes a PEtN on the second mannose_Ted1p, no gene assigned.
- ceramide-3 (C26) + YDR434W_GPI_G4 -> diglyceride (1-26:0, 2-16:0) + YDR434W_GPI_G5 in the endoplasmic reticulum. YDR434W_GPI_the lipid moiety is further changed to ceramide consisting of PHS with a hydroxy-C26 fatty acid_Cwh43p_Gpi7p_Mcd4p_complex, no gene assigned.
- H2O + YDR434W_GPI_G5 -> O-phosphoethanolamine + YDR434W_GPI_G6 in the endoplasmic reticulum. YDR434W_GPI_removes a PEtN on the second mannose_Ted1p, no gene assigned.
- ceramide-3 (C26) + YFL025C_GPI_G4 -> diglyceride (1-26:0, 2-16:0) + YFL025C_GPI_G5 in the endoplasmic reticulum. YFL025C_GPI_the lipid moiety is further changed to ceramide consisting of PHS with a hydroxy-C26 fatty acid_Cwh43p_Gpi7p_Mcd4p_complex, no gene assigned.
- H2O + YFL025C_GPI_G5 -> O-phosphoethanolamine + YFL025C_GPI_G6 in the endoplasmic reticulum. YFL025C_GPI_removes a PEtN on the second mannose_Ted1p, no gene assigned.
- ceramide-3 (C26) + YHR188C_DSB_GPI_G4 -> diglyceride (1-26:0, 2-16:0) + YHR188C_DSB_GPI_G5 in the endoplasmic reticulum. YHR188C_DSB_GPI_the lipid moiety is further changed to ceramide consisting of PHS with a hydroxy-C26 fatty acid_Cwh43p_Gpi7p_Mcd4p_complex, no gene assigned.
- H2O + YHR188C_DSB_GPI_G5 -> O-phosphoethanolamine + YHR188C_DSB_GPI_G6 in the endoplasmic reticulum. YHR188C_DSB_GPI_removes a PEtN on the second mannose_Ted1p, no gene assigned.
- ceramide-3 (C26) + YLR088W_GPI_G4 -> diglyceride (1-26:0, 2-16:0) + YLR088W_GPI_G5 in the endoplasmic reticulum. YLR088W_GPI_the lipid moiety is further changed to ceramide consisting of PHS with a hydroxy-C26 fatty acid_Cwh43p_Gpi7p_Mcd4p_complex, no gene assigned.
- H2O + YLR088W_GPI_G5 -> O-phosphoethanolamine + YLR088W_GPI_G6 in the endoplasmic reticulum. YLR088W_GPI_removes a PEtN on the second mannose_Ted1p, no gene assigned.
- ceramide-3 (C26) + YLR459W_GPI_G4 -> diglyceride (1-26:0, 2-16:0) + YLR459W_GPI_G5 in the endoplasmic reticulum. YLR459W_GPI_the lipid moiety is further changed to ceramide consisting of PHS with a hydroxy-C26 fatty acid_Cwh43p_Gpi7p_Mcd4p_complex, no gene assigned.
- H2O + YLR459W_GPI_G5 -> O-phosphoethanolamine + YLR459W_GPI_G6 in the endoplasmic reticulum. YLR459W_GPI_removes a PEtN on the second mannose_Ted1p, no gene assigned.
- 0.0197254 ceramide-3 (C26) + dummyER_DSB_GPI_G4 -> 0.0197254 diglyceride (1-26:0, 2-16:0) + dummyER_DSB_GPI_G5 in the endoplasmic reticulum. dummyER_DSB_GPI_the lipid moiety is further changed to ceramide consisting of PHS with a hydroxy-C26 fatty acid_Cwh43p_Gpi7p_Mcd4p_complex, no gene assigned.
- 0.0197254 H2O + dummyER_DSB_GPI_G5 -> 0.0197254 O-phosphoethanolamine + dummyER_DSB_GPI_G6 in the endoplasmic reticulum. dummyER_DSB_GPI_removes a PEtN on the second mannose_Ted1p, no gene assigned.
- H2O + mannosylinositol phosphorylceramide A (C26) -> ceramide-1 (C26) + mannose-1D-myo-inositol 1-phosphate in the endoplasmic reticulum. IPS phospholipase C, encoded by ISC1.
- H2O + mannosylinositol phosphorylceramide B' (C24) -> ceramide-2' (C24) + mannose-1D-myo-inositol 1-phosphate in the endoplasmic reticulum. IPS phospholipase C, encoded by ISC1.
- H2O + mannosylinositol phosphorylceramide B' (C26) -> ceramide-2' (C26) + mannose-1D-myo-inositol 1-phosphate in the endoplasmic reticulum. IPS phospholipase C, encoded by ISC1.
- H2O + mannosylinositol phosphorylceramide B (C24) -> ceramide-2 (C24) + mannose-1D-myo-inositol 1-phosphate in the endoplasmic reticulum. IPS phospholipase C, encoded by ISC1.
- H2O + mannosylinositol phosphorylceramide B (C26) -> ceramide-2 (C26) + mannose-1D-myo-inositol 1-phosphate in the endoplasmic reticulum. IPS phospholipase C, encoded by ISC1.
- H2O + mannosylinositol phosphorylceramide C (C24) -> ceramide-3 (C24) + mannose-1D-myo-inositol 1-phosphate in the endoplasmic reticulum. IPS phospholipase C, encoded by ISC1.
- H2O + mannosylinositol phosphorylceramide C (C26) -> ceramide-3 (C26) + mannose-1D-myo-inositol 1-phosphate in the endoplasmic reticulum. IPS phospholipase C, encoded by ISC1.
- H2O + mannosylinositol phosphorylceramide D (C24) -> ceramide-4 (C24) + mannose-1D-myo-inositol 1-phosphate in the endoplasmic reticulum. IPS phospholipase C, encoded by ISC1.
- H2O + mannosylinositol phosphorylceramide D (C26) -> ceramide-4 (C26) + mannose-1D-myo-inositol 1-phosphate in the endoplasmic reticulum. IPS phospholipase C, encoded by ISC1.
- H2O + inositol phosphomannosylinositol phosphoceramide A (C24) -> ceramide-1 (C24) + mannose-(1D-myo-inositol 1-phosphate)2 in the endoplasmic reticulum. IPS phospholipase C, encoded by ISC1.
- H2O + inositol phosphomannosylinositol phosphoceramide A (C26) -> ceramide-1 (C26) + mannose-(1D-myo-inositol 1-phosphate)2 in the endoplasmic reticulum. IPS phospholipase C, encoded by ISC1.
- H2O + inositol phosphomannosylinositol phosphoceramide B' (C24) -> ceramide-2' (C24) + mannose-(1D-myo-inositol 1-phosphate)2 in the endoplasmic reticulum. IPS phospholipase C, encoded by ISC1.
- H2O + inositol phosphomannosylinositol phosphoceramide B' (C26) -> ceramide-2' (C26) + mannose-(1D-myo-inositol 1-phosphate)2 in the endoplasmic reticulum. IPS phospholipase C, encoded by ISC1.
- H2O + inositol phosphomannosylinositol phosphoceramide B (C24) -> ceramide-2 (C24) + mannose-(1D-myo-inositol 1-phosphate)2 in the endoplasmic reticulum. IPS phospholipase C, encoded by ISC1.
- H2O + inositol phosphomannosylinositol phosphoceramide B (C26) -> ceramide-2 (C26) + mannose-(1D-myo-inositol 1-phosphate)2 in the endoplasmic reticulum. IPS phospholipase C, encoded by ISC1.
- H2O + inositol phosphomannosylinositol phosphoceramide C (C24) -> ceramide-3 (C24) + mannose-(1D-myo-inositol 1-phosphate)2 in the endoplasmic reticulum. IPS phospholipase C, encoded by ISC1.
- H2O + inositol phosphomannosylinositol phosphoceramide C (C26) -> ceramide-3 (C26) + mannose-(1D-myo-inositol 1-phosphate)2 in the endoplasmic reticulum. IPS phospholipase C, encoded by ISC1.
- H2O + inositol phosphomannosylinositol phosphoceramide D (C24) -> ceramide-4 (C24) + mannose-(1D-myo-inositol 1-phosphate)2 in the endoplasmic reticulum. IPS phospholipase C, encoded by ISC1.
- H2O + inositol phosphomannosylinositol phosphoceramide D (C26) -> ceramide-4 (C26) + mannose-(1D-myo-inositol 1-phosphate)2 in the endoplasmic reticulum. IPS phospholipase C, encoded by ISC1.
- H2O + inositol-P-ceramide A (C24) -> 1D-myo-inositol 3-phosphate + ceramide-1 (C24) in the mitochondrion. IPS phospholipase C, encoded by ISC1.
- H2O + inositol-P-ceramide A (C26) -> 1D-myo-inositol 3-phosphate + ceramide-1 (C26) in the mitochondrion. IPS phospholipase C, encoded by ISC1.
- H2O + inositol-P-ceramide B' (C24) -> 1D-myo-inositol 3-phosphate + ceramide-2' (C24) in the mitochondrion. IPS phospholipase C, encoded by ISC1.
- H2O + inositol-P-ceramide B' (C26) -> 1D-myo-inositol 3-phosphate + ceramide-2' (C26) in the mitochondrion. IPS phospholipase C, encoded by ISC1.
- H2O + inositol-P-ceramide B (C24) -> 1D-myo-inositol 3-phosphate + ceramide-2 (C24) in the mitochondrion. IPS phospholipase C, encoded by ISC1.
- H2O + inositol-P-ceramide B (C26) -> 1D-myo-inositol 3-phosphate + ceramide-2 (C26) in the mitochondrion. IPS phospholipase C, encoded by ISC1.
- H2O + inositol-P-ceramide C (C24) -> 1D-myo-inositol 3-phosphate + ceramide-3 (C24) in the mitochondrion. IPS phospholipase C, encoded by ISC1.
- H2O + inositol-P-ceramide C (C26) -> 1D-myo-inositol 3-phosphate + ceramide-3 (C26) in the mitochondrion. IPS phospholipase C, encoded by ISC1.
- H2O + inositol-P-ceramide D (C24) -> 1D-myo-inositol 3-phosphate + ceramide-4 (C24) in the mitochondrion. IPS phospholipase C, encoded by ISC1.
- H2O + inositol-P-ceramide D (C26) -> 1D-myo-inositol 3-phosphate + ceramide-4 (C26) in the mitochondrion. IPS phospholipase C, encoded by ISC1.
- H2O + mannosylinositol phosphorylceramide A (C24) -> ceramide-1 (C24) + mannose-1D-myo-inositol 1-phosphate in the mitochondrion. IPS phospholipase C, encoded by ISC1.
- H2O + mannosylinositol phosphorylceramide A (C26) -> ceramide-1 (C26) + mannose-1D-myo-inositol 1-phosphate in the mitochondrion. IPS phospholipase C, encoded by ISC1.
- H2O + mannosylinositol phosphorylceramide B' (C24) -> ceramide-2' (C24) + mannose-1D-myo-inositol 1-phosphate in the mitochondrion. IPS phospholipase C, encoded by ISC1.
- H2O + mannosylinositol phosphorylceramide B' (C26) -> ceramide-2' (C26) + mannose-1D-myo-inositol 1-phosphate in the mitochondrion. IPS phospholipase C, encoded by ISC1.
- H2O + mannosylinositol phosphorylceramide B (C24) -> ceramide-2 (C24) + mannose-1D-myo-inositol 1-phosphate in the mitochondrion. IPS phospholipase C, encoded by ISC1.
- H2O + mannosylinositol phosphorylceramide B (C26) -> ceramide-2 (C26) + mannose-1D-myo-inositol 1-phosphate in the mitochondrion. IPS phospholipase C, encoded by ISC1.
- H2O + mannosylinositol phosphorylceramide C (C24) -> ceramide-3 (C24) + mannose-1D-myo-inositol 1-phosphate in the mitochondrion. IPS phospholipase C, encoded by ISC1.
- H2O + mannosylinositol phosphorylceramide C (C26) -> ceramide-3 (C26) + mannose-1D-myo-inositol 1-phosphate in the mitochondrion. IPS phospholipase C, encoded by ISC1.
- H2O + mannosylinositol phosphorylceramide D (C24) -> ceramide-4 (C24) + mannose-1D-myo-inositol 1-phosphate in the mitochondrion. IPS phospholipase C, encoded by ISC1.
- H2O + mannosylinositol phosphorylceramide D (C26) -> ceramide-4 (C26) + mannose-1D-myo-inositol 1-phosphate in the mitochondrion. IPS phospholipase C, encoded by ISC1.
- H2O + inositol phosphomannosylinositol phosphoceramide A (C24) -> ceramide-1 (C24) + mannose-(1D-myo-inositol 1-phosphate)2 in the mitochondrion. IPS phospholipase C, encoded by ISC1.
- H2O + inositol phosphomannosylinositol phosphoceramide A (C26) -> ceramide-1 (C26) + mannose-(1D-myo-inositol 1-phosphate)2 in the mitochondrion. IPS phospholipase C, encoded by ISC1.
- H2O + inositol phosphomannosylinositol phosphoceramide B' (C24) -> ceramide-2' (C24) + mannose-(1D-myo-inositol 1-phosphate)2 in the mitochondrion. IPS phospholipase C, encoded by ISC1.
- H2O + inositol phosphomannosylinositol phosphoceramide B' (C26) -> ceramide-2' (C26) + mannose-(1D-myo-inositol 1-phosphate)2 in the mitochondrion. IPS phospholipase C, encoded by ISC1.
- H2O + inositol phosphomannosylinositol phosphoceramide B (C24) -> ceramide-2 (C24) + mannose-(1D-myo-inositol 1-phosphate)2 in the mitochondrion. IPS phospholipase C, encoded by ISC1.
- H2O + inositol phosphomannosylinositol phosphoceramide B (C26) -> ceramide-2 (C26) + mannose-(1D-myo-inositol 1-phosphate)2 in the mitochondrion. IPS phospholipase C, encoded by ISC1.
- H2O + inositol phosphomannosylinositol phosphoceramide C (C24) -> ceramide-3 (C24) + mannose-(1D-myo-inositol 1-phosphate)2 in the mitochondrion. IPS phospholipase C, encoded by ISC1.
- H2O + inositol phosphomannosylinositol phosphoceramide C (C26) -> ceramide-3 (C26) + mannose-(1D-myo-inositol 1-phosphate)2 in the mitochondrion. IPS phospholipase C, encoded by ISC1.
- H2O + inositol phosphomannosylinositol phosphoceramide D (C24) -> ceramide-4 (C24) + mannose-(1D-myo-inositol 1-phosphate)2 in the mitochondrion. IPS phospholipase C, encoded by ISC1.
- H2O + inositol phosphomannosylinositol phosphoceramide D (C26) -> ceramide-4 (C26) + mannose-(1D-myo-inositol 1-phosphate)2 in the mitochondrion. IPS phospholipase C, encoded by ISC1.
- H2O + inositol-P-ceramide A (C24) -> ceramide-1 (C24) + 1D-myo-inositol 1-phosphate in the endoplasmic reticulum. IPS phospholipase C, encoded by ISC1.
- H2O + inositol-P-ceramide A (C26) -> ceramide-1 (C26) + 1D-myo-inositol 1-phosphate in the endoplasmic reticulum. IPS phospholipase C, encoded by ISC1.
- H2O + inositol-P-ceramide B' (C24) -> ceramide-2' (C24) + 1D-myo-inositol 1-phosphate in the endoplasmic reticulum. IPS phospholipase C, encoded by ISC1.
- H2O + inositol-P-ceramide B' (C26) -> ceramide-2' (C26) + 1D-myo-inositol 1-phosphate in the endoplasmic reticulum. IPS phospholipase C, encoded by ISC1.
- H2O + inositol-P-ceramide B (C24) -> ceramide-2 (C24) + 1D-myo-inositol 1-phosphate in the endoplasmic reticulum. IPS phospholipase C, encoded by ISC1.
- H2O + inositol-P-ceramide B (C26) -> ceramide-2 (C26) + 1D-myo-inositol 1-phosphate in the endoplasmic reticulum. IPS phospholipase C, encoded by ISC1.
- H2O + inositol-P-ceramide C (C24) -> ceramide-3 (C24) + 1D-myo-inositol 1-phosphate in the endoplasmic reticulum. IPS phospholipase C, encoded by ISC1.
- H2O + inositol-P-ceramide C (C26) -> ceramide-3 (C26) + 1D-myo-inositol 1-phosphate in the endoplasmic reticulum. IPS phospholipase C, encoded by ISC1.
- H2O + inositol-P-ceramide D (C24) -> ceramide-4 (C24) + 1D-myo-inositol 1-phosphate in the endoplasmic reticulum. IPS phospholipase C, encoded by ISC1.
- H2O + inositol-P-ceramide D (C26) -> ceramide-4 (C26) + 1D-myo-inositol 1-phosphate in the endoplasmic reticulum. IPS phospholipase C, encoded by ISC1.
- H2O + L-asparagine -> ammonium + L-aspartate in the extracellular. L-asparaginase, encoded by ASP3-1.
- H2O + L-asparagine -> ammonium + L-aspartate in the extracellular. L-asparaginase, encoded by ASP3-2.
- H2O + L-asparagine -> ammonium + L-aspartate in the extracellular. L-asparaginase, encoded by ASP3-3.
- H2O + L-asparagine -> ammonium + L-aspartate in the extracellular. L-asparaginase, encoded by ASP3-4.
- 2 H+ + NADPH + 1-pyrroline-3-hydroxy-5-carboxylic acid -> NADP(+) + L-proline in the cytoplasm. L-hydroxyproline reductase (NADP), encoded by PRO3.
- NAD + L-glucitol -> H+ + NADH + L-sorbose in the cytoplasm. L-sorbitol dehydrogenase (L-sorbose-producing), encoded by SOR1.
- H+ + NADH + L-sorbose -> NAD + L-iditol in the cytoplasm. D-Iditol:NAD+ 2-oxidoreductase, encoded by SOR2.
- NAD + L-iditol -> H+ + NADH + L-sorbose in the cytoplasm. D-Iditol:NAD+ 2-oxidoreductase, encoded by SOR2.
- L-threonine -> 2-oxobutanoate + ammonium in the mitochondrion. L-threonine deaminase, encoded by ILV1.
- (S)-2,3-epoxysqualene -> lanosterol in the cytoplasm. lanosterol synthase, encoded by ERG7.
- 2 H+ + 3 NADPH + 3 oxygen + lanosterol -> formate + 4 H2O + 3 NADP(+) + 4,4-dimethyl-5alpha-cholesta-8,14,24-trien-3beta-ol in the cytoplasm. cytochrome P450 lanosterol 14-alpha-demethylase (NADP), encoded by ERG11 and NCP1.
- H+ + NADPH + 4,4-dimethyl-5alpha-cholesta-8,14,24-trien-3beta-ol -> NADP(+) + 14-demethyllanosterol in the cytoplasm. C-14 sterol reductase, encoded by ERG24.
- 3 H+ + 3 NADPH + 3 oxygen + 14-demethyllanosterol -> 4 H2O + 3 NADP(+) + 4beta-methylzymosterol-4alpha-carboxylic acid in the cytoplasm. C-4 sterol methyl oxidase (4,4-dimethylzymosterol), encoded by ERG25.
- NAD + 4beta-methylzymosterol-4alpha-carboxylic acid -> H+ + NADH + CO2 + 3-dehydro-4-methylzymosterol in the cytoplasm. C-3 sterol dehydrogenase (4-methylzymosterol), encoded by ERG26.
- H+ + NADPH + 3-dehydro-4-methylzymosterol -> NADP(+) + 4alpha-methylzymosterol in the cytoplasm. C-3 sterol keto reductase (4-methylzymosterol), encoded by ERG27.
- H+ + NADPH + oxygen + 4alpha-methylzymosterol -> H2O + NADP(+) + zymosterol intermediate 1a in the cytoplasm. C-4 methyl sterol oxidase, encoded by ERG25.
- H+ + NADPH + oxygen + zymosterol intermediate 1a -> 2 H2O + NADP(+) + zymosterol intermediate 1b in the cytoplasm. C-4 methyl sterol oxidase, encoded by ERG25.
- H+ + NADPH + oxygen + zymosterol intermediate 1b -> H2O + NADP(+) + zymosterol intermediate 1c in the cytoplasm. C-4 methyl sterol oxidase, encoded by ERG25.
- ATP + L-lysine + tRNA(Lys) -> AMP + diphosphate + Lys-tRNA(Lys) in the mitochondrion. lysyl-tRNA synthetase, encoded by MSK1.
- GDP-alpha-D-mannose + inositol-P-ceramide A (C24) -> GDP + mannosylinositol phosphorylceramide A (C24) in the Golgi. MIPC synthase, encoded by CSG2 and CSH1.
- GDP-alpha-D-mannose + inositol-P-ceramide A (C24) -> GDP + mannosylinositol phosphorylceramide A (C24) in the Golgi. MIPC synthase, encoded by CSG2 and SUR1.
- GDP-alpha-D-mannose + inositol-P-ceramide A (C26) -> GDP + mannosylinositol phosphorylceramide A (C26) in the Golgi. MIPC synthase, encoded by CSG2 and CSH1.
- GDP-alpha-D-mannose + inositol-P-ceramide A (C26) -> GDP + mannosylinositol phosphorylceramide A (C26) in the Golgi. MIPC synthase, encoded by CSG2 and SUR1.
- GDP-alpha-D-mannose + inositol-P-ceramide B' (C24) -> GDP + mannosylinositol phosphorylceramide B' (C24) in the Golgi. MIPC synthase, encoded by CSG2 and CSH1.
- GDP-alpha-D-mannose + inositol-P-ceramide B' (C24) -> GDP + mannosylinositol phosphorylceramide B' (C24) in the Golgi. MIPC synthase, encoded by CSG2 and SUR1.
- GDP-alpha-D-mannose + inositol-P-ceramide B' (C26) -> GDP + mannosylinositol phosphorylceramide B' (C26) in the Golgi. MIPC synthase, encoded by CSG2 and CSH1.
- GDP-alpha-D-mannose + inositol-P-ceramide B' (C26) -> GDP + mannosylinositol phosphorylceramide B' (C26) in the Golgi. MIPC synthase, encoded by CSG2 and SUR1.
- GDP-alpha-D-mannose + inositol-P-ceramide B (C24) -> GDP + mannosylinositol phosphorylceramide B (C24) in the Golgi. MIPC synthase, encoded by CSG2 and CSH1.
- GDP-alpha-D-mannose + inositol-P-ceramide B (C24) -> GDP + mannosylinositol phosphorylceramide B (C24) in the Golgi. MIPC synthase, encoded by CSG2 and SUR1.
- GDP-alpha-D-mannose + inositol-P-ceramide B (C26) -> GDP + mannosylinositol phosphorylceramide B (C26) in the Golgi. MIPC synthase, encoded by CSG2 and CSH1.
- GDP-alpha-D-mannose + inositol-P-ceramide B (C26) -> GDP + mannosylinositol phosphorylceramide B (C26) in the Golgi. MIPC synthase, encoded by CSG2 and SUR1.
- GDP-alpha-D-mannose + inositol-P-ceramide C (C24) -> GDP + mannosylinositol phosphorylceramide C (C24) in the Golgi. MIPC synthase, encoded by CSG2 and CSH1.
- GDP-alpha-D-mannose + inositol-P-ceramide C (C24) -> GDP + mannosylinositol phosphorylceramide C (C24) in the Golgi. MIPC synthase, encoded by CSG2 and SUR1.
- GDP-alpha-D-mannose + inositol-P-ceramide C (C26) -> GDP + mannosylinositol phosphorylceramide C (C26) in the Golgi. MIPC synthase, encoded by CSG2 and CSH1.
- GDP-alpha-D-mannose + inositol-P-ceramide C (C26) -> GDP + mannosylinositol phosphorylceramide C (C26) in the Golgi. MIPC synthase, encoded by CSG2 and SUR1.
- GDP-alpha-D-mannose + inositol-P-ceramide D (C24) -> GDP + mannosylinositol phosphorylceramide D (C24) in the Golgi. MIPC synthase, encoded by CSG2 and CSH1.
- GDP-alpha-D-mannose + inositol-P-ceramide D (C24) -> GDP + mannosylinositol phosphorylceramide D (C24) in the Golgi. MIPC synthase, encoded by CSG2 and SUR1.
- GDP-alpha-D-mannose + inositol-P-ceramide D (C26) -> GDP + mannosylinositol phosphorylceramide D (C26) in the Golgi. MIPC synthase, encoded by CSG2 and CSH1.
- GDP-alpha-D-mannose + inositol-P-ceramide D (C26) -> GDP + mannosylinositol phosphorylceramide D (C26) in the Golgi. MIPC synthase, encoded by CSG2 and SUR1.
- NAD + H2O -> 2 H+ + AMP + NMN in the peroxisome. NAD diphosphatase, encoded by NPY1.
- NAD + ATP -> H+ + NADP(+) + ADP in the cytoplasm. NAD kinase, encoded by YEF1.
- NAD + ATP -> H+ + NADP(+) + ADP in the cytoplasm. NAD kinase, encoded by UTR1.
- NAD + ATP -> H+ + NADP(+) + ADP in the mitochondrion. NAD kinase, encoded by YEF1.
- NAD + ATP -> H+ + NADP(+) + ADP in the mitochondrion. NAD kinase, encoded by UTR1.
- NAD + ATP -> H+ + NADP(+) + ADP in the mitochondrion. NAD kinase, encoded by POS5.
- H2O + NAD -> H+ + ADP-ribose + nicotinamide in the nucleus. NAD nucleosidase nuclear, encoded by SIR2.
- H2O + NAD -> H+ + ADP-ribose + nicotinamide in the nucleus. NAD nucleosidase nuclear, encoded by HST4.
- H2O + NAD -> H+ + ADP-ribose + nicotinamide in the nucleus. NAD nucleosidase nuclear, encoded by HST1.
- H2O + NAD -> H+ + ADP-ribose + nicotinamide in the nucleus. NAD nucleosidase nuclear, encoded by HST3.
- H2O + NAD -> H+ + ADP-ribose + nicotinamide in the nucleus. NAD nucleosidase nuclear, encoded by HST2.
- NADH + ATP -> H+ + NADPH + ADP in the cytoplasm. NADH kinase, encoded by YEF1.
- NADH + ATP -> H+ + NADPH + ADP in the cytoplasm. NADH kinase, encoded by UTR1.
- NADH + ATP -> H+ + NADPH + ADP in the mitochondrion. NADH kinase mitochondrial, encoded by YEF1.
- NADH + ATP -> H+ + NADPH + ADP in the mitochondrion. NADH kinase mitochondrial, encoded by UTR1.
- NADH + ATP -> H+ + NADPH + ADP in the mitochondrion. NADH kinase mitochondrial, encoded by POS5.
- H+ + NADH + ubiquinone-6 -> NAD + ubiquinol-6 in the mitochondrion. NADH:ubiquinone oxidoreductase, encoded by NDI1.
- H+ + nicotinate + PRPP -> diphosphate + nicotinic acid D-ribonucleotide in the mitochondrion. NAPRtase, encoded by NPT1.
- ATP + H+ + NMN -> diphosphate + NAD in the nucleus. nicotinamide-nucleotide adenylyltransferase, encoded by NMA2.
- ATP + H+ + NMN -> diphosphate + NAD in the nucleus. nicotinamide-nucleotide adenylyltransferase, encoded by NMA1.
- 2 H+ + PRPP + quinolinate -> CO2 + diphosphate + nicotinic acid D-ribonucleotide in the mitochondrion. nicotinate-nucleotide diphosphorylase (carboxylating), encoded by BNA6.
- H2O + ADP -> H+ + phosphate + AMP in the cytoplasm. nucleoside diphosphatase, encoded by YND1.
- H2O + GDP -> H+ + phosphate + GMP in the cytoplasm. nucleoside diphosphatase, encoded by YND1.
- UDP + H2O -> H+ + phosphate + UMP in the cytoplasm. nucleoside diphosphatase, encoded by YND1.
- H2O + UDP -> H+ + phosphate + UMP in the Golgi. nucleoside diphosphatase, encoded by GDA1.
- ATP + GDP -> ADP + GTP in the cytoplasm. nucleoside diphosphate kinase, encoded by YNK1.
- H2O + GTP -> H+ + phosphate + GDP in the cytoplasm. nucleoside triphosphatase, encoded by FUN12.
- H2O + GTP -> H+ + phosphate + GDP in the cytoplasm. nucleoside triphosphatase, encoded by DNM1.
- H2O + GTP -> H+ + phosphate + GDP in the cytoplasm. nucleoside triphosphatase, encoded by YND1.
- GDP + H2O -> H+ + phosphate + GMP in the Golgi. nucleoside-diphosphatase (GDP), Golgi, encoded by GDA1.
- UDP + ATP -> ADP + UTP in the cytoplasm. nucleoside-diphosphate kinase (ATP:UDP), encoded by YNK1.
- ATP + L-phenylalanine + tRNA(Phe) -> AMP + diphosphate + Phe-tRNA(Phe) in the mitochondrion. phenylalanyl-tRNA synthetase, encoded by MSF1.
- 2 5-aminolevulinate -> H+ + 2 H2O + porphobilinogen in the cytoplasm. porphobilinogen synthase, encoded by HEM2.
- H2O + 4 porphobilinogen -> 4 ammonium + preuroporphyrinogen in the cytoplasm. hydroxymethylbilane synthase, encoded by HEM3.
- preuroporphyrinogen -> H2O + uroporphyrinogen III in the cytoplasm. uroporphyrinogen-III synthase, encoded by HEM4.
- 4 H+ + uroporphyrinogen III -> 4 CO2 + coproporphyrinogen III in the cytoplasm. uroporphyrinogen decarboxylase (uroporphyrinogen III), encoded by HEM12.
- 2 H+ + oxygen + coproporphyrinogen III -> 2 H2O + 2 CO2 + protoporphyrinogen in the cytoplasm. coproporphyrinogen oxidase (O2 required), encoded by HEM13.
- FAD + L-proline -> 1-pyrroline-5-carboxylate + FADH2 in the mitochondrion. proline oxidase (NAD), encoded by PUT1.
- 3 oxygen + 2 protoporphyrinogen -> 6 H2O + 2 protoporphyrin in the mitochondrion. protoporphyrinogen oxidase, encoded by HEM14.
- iron(2+) + protoporphyrin -> 2 H+ + ferroheme b in the mitochondrion. ferrochelatase, encoded by HEM15.
- H2O + ferroheme b + farnesyl diphosphate -> diphosphate + heme o in the mitochondrion. Heme O synthase, encoded by COX10.
- NADH + oxygen + heme o -> H2O + NAD + heme a in the mitochondrion. heme O monooxygenase, encoded by COX15.
- NADH + oxygen + heme o -> H2O + NAD + heme a in the mitochondrion. heme O monooxygenase, encoded by ARH1 and YAH1.
- ferroheme b + Apocytochrome c -> Cytochrome c in the mitochondrion. Cytochrome c apocytochrome-c-lyase, encoded by CYC3.
- Cytochrome c -> ferroheme b + Apocytochrome c in the mitochondrion. Cytochrome c apocytochrome-c-lyase, encoded by CYC3.
- ferroheme b + Apocytochrome c -> Cytochrome c in the mitochondrion. Cytochrome c apocytochrome-c-lyase, encoded by CYT2.
- Cytochrome c -> ferroheme b + Apocytochrome c in the mitochondrion. Cytochrome c apocytochrome-c-lyase, encoded by CYT2.
- phosphate + nicotinamide ribose -> H+ + nicotinamide + alpha-D-ribose 1-phosphate(2-) in the cytoplasm. purine-nucleoside phosphorylase, encoded by URH1 and MEU1 and PNP1.
- ATP + riboflavin -> H+ + ADP + FMN in the mitochondrion. riboflavin kinase, encoded by FMN1.
- H+ + ATP + FMN -> diphosphate + FAD in the mitochondrion. FMN adenylyltransferase, encoded by FAD1.
- ADP + TRX1 -> H2O + dADP + TRX1 disulphide in the nucleus. ribonucleotide reductase, encoded by RNR1.
- ADP + TRX1 -> H2O + dADP + TRX1 disulphide in the nucleus. ribonucleotide reductase, encoded by RNR4.
- ADP + TRX1 -> H2O + dADP + TRX1 disulphide in the nucleus. ribonucleotide reductase, encoded by RNR3.
- ADP + TRX1 -> H2O + dADP + TRX1 disulphide in the nucleus. ribonucleotide reductase, encoded by RNR2.
- TRX1 + CDP -> H2O + TRX1 disulphide + dCDP in the nucleus. ribonucleotide reductase, encoded by RNR1.
- TRX1 + CDP -> H2O + TRX1 disulphide + dCDP in the nucleus. ribonucleotide reductase, encoded by RNR4.
- TRX1 + CDP -> H2O + TRX1 disulphide + dCDP in the nucleus. ribonucleotide reductase, encoded by RNR3.
- TRX1 + CDP -> H2O + TRX1 disulphide + dCDP in the nucleus. ribonucleotide reductase, encoded by RNR2.
- TRX1 + GDP -> H2O + TRX1 disulphide + dGDP in the nucleus. ribonucleotide reductase, encoded by RNR1.
- TRX1 + GDP -> H2O + TRX1 disulphide + dGDP in the nucleus. ribonucleotide reductase, encoded by RNR4.
- TRX1 + GDP -> H2O + TRX1 disulphide + dGDP in the nucleus. ribonucleotide reductase, encoded by RNR3.
- TRX1 + GDP -> H2O + TRX1 disulphide + dGDP in the nucleus. ribonucleotide reductase, encoded by RNR2.
- ATP + nicotinamide ribose -> H+ + ADP + NMN in the cytoplasm. ribosylnicotinamide kinase, encoded by NRK1.
- H+ + ATP + NMN -> NAD + diphosphate in the cytoplasm. nicotinamide-nucleotide adenylyltransferase, encoded by POF1.
- H+ + ATP + NMN -> NAD + diphosphate in the cytoplasm. nicotinamide-nucleotide adenylyltransferase, encoded by NMA1.
- H+ + oxygen + NADH + squalene -> H2O + (S)-2,3-epoxysqualene + NAD in the endoplasmic reticulum. squalene epoxidase (NAD), encoded by ERG1.
- H+ + NADPH + oxygen + squalene -> NADP(+) + H2O + (S)-2,3-epoxysqualene in the endoplasmic reticulum. squalene epoxidase (NADP), encoded by ERG1.
- H2O + sucrose -> D-glucose + D-fructose in the extracellular. sucrose hydrolyzing enxyme, encoded by SUC2.
- 2 H2O + TDP -> 2 phosphate + H+ + thiamine in the extracellular. thiamin diphosphatase, encoded by PHO3.
- H2O + TMP -> phosphate + thiamine in the extracellular. thiamin phosphatase, encoded by PHO3.
- TRX1 + hydrogen peroxide -> 2 H2O + TRX1 disulphide in the nucleus. thioredoxin, encoded by TRX2 and DOT5.
- TRX1 + hydrogen peroxide -> 2 H2O + TRX1 disulphide in the nucleus. thioredoxin, encoded by DOT5 and TRX1.
- ATP + L-threonine + tRNA(Thr) -> AMP + diphosphate + Thr-tRNA(Thr) in the mitochondrion. threonyl-tRNA synthetase, encoded by MST1.
- isopentenyl diphosphate + pentaprenyl diphosphate -> diphosphate + hexaprenyl diphosphate in the mitochondrion. trans-pentaprenyltranstransferase, encoded by COQ1.
- ATP + L-tryptophan + tRNA(Trp) -> AMP + diphosphate + Trp-tRNA(Trp) in the mitochondrion. tryptophanyl-tRNA synthetase, encoded by MSW1.
- ATP + L-tyrosine + tRNA(Tyr) -> AMP + diphosphate + Tyr-tRNA(Tyr) in the mitochondrion. tyrosyl-tRNA synthetase, encoded by MSY1.
- ATP + UMP -> ADP + UDP in the nucleus. UMP kinase, encoded by URA6.
- ATP + dUMP -> ADP + dUDP in the nucleus. uridylate kinase (dUMP), encoded by URA6.
- H+ + NADPH + D-xylose -> NADP(+) + xylitol in the cytoplasm. xylose reductase, encoded by GRE3.
- H2O + AMP -> phosphate + adenosine in the cytoplasm. 5'-nucleotidase (AMP), no gene assigned.
- H2O + ATP + 5-formyltetrahydrofolic acid -> H+ + phosphate + ADP + 10-formyl-THF in the cytoplasm. 5-formyltetrahydrofolate:10-formyltetrahydrofolate isomerase, encoded by FAU1.
- H2O + CO2 <-> H+ + bicarbonate in the mitochondrion. bicarbonate formation, no gene assigned.
- ATP + bicarbonate + L-threonine -> H2O + diphosphate + TC-AMP in the mitochondrion. threonylcarbamoyladenylate synthase in mitochondrion, no gene assigned.
- H2O + CO2 <-> H+ + bicarbonate in the nucleus. bicarbonate formation, no gene assigned.
- H2O + CO2 -> H+ + bicarbonate in the cytoplasm. bicarbonate formation, encoded by NCE103.
- H+ + bicarbonate -> H2O + CO2 in the cytoplasm. bicarbonate formation, encoded by NCE103.
- H2O + CO2 <-> H+ + bicarbonate in the extracellular. bicarbonate formation, no gene assigned.
- H2O + CMP -> cytosine + ribose-5-phosphate in the cytoplasm. CMP nucleosidase, no gene assigned.
- H+ + H2O + cytosine -> ammonium + uracil in the cytoplasm. cytosine deaminase, encoded by FCY1.
- CMP + ATP -> ADP + CDP in the cytoplasm. cytidylate kinase (CMP), no gene assigned.
- H+ + H2O + ATP -> ammonium + ITP in the cytoplasm. ATP deamination, no gene assigned.
- H2O + ITP -> H+ + phosphate + IDP in the cytoplasm. nucleoside triphosphatase, encoded by YND1.
- H2O + IDP -> H+ + phosphate + IMP in the cytoplasm. nucleoside diphosphatase, encoded by YND1.
- ATP + IDP -> ADP + ITP in the cytoplasm. nucleoside diphosphate kinase, encoded by YNK1.
- H+ + H2O + ADP -> ammonium + IDP in the cytoplasm. ADP deamination, no gene assigned.
- H+ + phosphatidyl-L-serine (1-16:0, 2-16:1) -> CO2 + phosphatidylethanolamine (1-16:0, 2-16:1) in the mitochondrial membrane. PS decarboxylase (1-16:0, 2-16:1), mitochondrial membrane, encoded by PSD1.
- H+ + phosphatidyl-L-serine (1-16:1, 2-16:1) -> CO2 + phosphatidylethanolamine (1-16:1, 2-16:1) in the mitochondrial membrane. PS decarboxylase (1-16:1, 2-16:1), mitochondrial membrane, encoded by PSD1.
- H+ + phosphatidyl-L-serine (1-18:0, 2-16:1) -> CO2 + phosphatidylethanolamine (1-18:0, 2-16:1) in the mitochondrial membrane. PS decarboxylase (1-18:0, 2-16:1), mitochondrial membrane, encoded by PSD1.
- H+ + phosphatidyl-L-serine (1-18:1, 2-16:1) -> CO2 + phosphatidylethanolamine (1-18:1, 2-16:1) in the mitochondrial membrane. PS decarboxylase (1-18:1, 2-16:1), mitochondrial membrane, encoded by PSD1.
- H+ + phosphatidyl-L-serine (1-16:0, 2-18:1) -> CO2 + phosphatidylethanolamine (1-16:0, 2-18:1) in the mitochondrial membrane. PS decarboxylase (1-16:0, 2-18:1), mitochondrial membrane, encoded by PSD1.
- H+ + phosphatidyl-L-serine (1-16:1, 2-18:1) -> CO2 + phosphatidylethanolamine (1-16:1, 2-18:1) in the mitochondrial membrane. PS decarboxylase (1-16:1, 2-18:1), mitochondrial membrane, encoded by PSD1.
- H+ + phosphatidyl-L-serine (1-18:0, 2-18:1) -> CO2 + phosphatidylethanolamine (1-18:0, 2-18:1) in the mitochondrial membrane. PS decarboxylase (1-18:0, 2-18:1), mitochondrial membrane, encoded by PSD1.
- H+ + phosphatidyl-L-serine (1-18:1, 2-18:1) -> CO2 + phosphatidylethanolamine (1-18:1, 2-18:1) in the mitochondrial membrane. PS decarboxylase (1-18:1, 2-18:1), mitochondrial membrane, encoded by PSD1.
- phosphatidyl-L-serine (1-16:0, 2-16:1) + H+ -> CO2 + phosphatidylethanolamine (1-16:0, 2-16:1) in the Golgi membrane. PS decarboxylase (1-16:0, 2-16:1), Golgi membrane, encoded by PSD2.
- H+ + phosphatidyl-L-serine (1-16:1, 2-16:1) -> CO2 + phosphatidylethanolamine (1-16:1, 2-16:1) in the Golgi membrane. PS decarboxylase (1-16:1, 2-16:1), Golgi membrane, encoded by PSD2.
- H+ + phosphatidyl-L-serine (1-18:0, 2-16:1) -> CO2 + phosphatidylethanolamine (1-18:0, 2-16:1) in the Golgi membrane. PS decarboxylase (1-18:0, 2-16:1), Golgi membrane, encoded by PSD2.
- H+ + phosphatidyl-L-serine (1-18:1, 2-16:1) -> CO2 + phosphatidylethanolamine (1-18:1, 2-16:1) in the Golgi membrane. PS decarboxylase (1-18:1, 2-16:1), Golgi membrane, encoded by PSD2.
- H+ + phosphatidyl-L-serine (1-16:0, 2-18:1) -> CO2 + phosphatidylethanolamine (1-16:0, 2-18:1) in the Golgi membrane. PS decarboxylase (1-16:0, 2-18:1), Golgi membrane, encoded by PSD2.
- H+ + phosphatidyl-L-serine (1-16:1, 2-18:1) -> CO2 + phosphatidylethanolamine (1-16:1, 2-18:1) in the Golgi membrane. PS decarboxylase (1-16:1, 2-18:1), Golgi membrane, encoded by PSD2.
- H+ + phosphatidyl-L-serine (1-18:0, 2-18:1) -> CO2 + phosphatidylethanolamine (1-18:0, 2-18:1) in the Golgi membrane. PS decarboxylase (1-18:0, 2-18:1), Golgi membrane, encoded by PSD2.
- H+ + phosphatidyl-L-serine (1-18:1, 2-18:1) -> CO2 + phosphatidylethanolamine (1-18:1, 2-18:1) in the Golgi membrane. PS decarboxylase (1-18:1, 2-18:1), Golgi membrane, encoded by PSD2.
- phosphatidyl-L-serine (1-16:0, 2-16:1) + H+ -> CO2 + phosphatidylethanolamine (1-16:0, 2-16:1) in the vacuolar membrane. PS decarboxylase (1-16:0, 2-16:1), vacuolar membrane, encoded by PSD2.
- H+ + phosphatidyl-L-serine (1-16:1, 2-16:1) -> CO2 + phosphatidylethanolamine (1-16:1, 2-16:1) in the vacuolar membrane. PS decarboxylase (1-16:1, 2-16:1), vacuolar membrane, encoded by PSD2.
- H+ + phosphatidyl-L-serine (1-18:0, 2-16:1) -> CO2 + phosphatidylethanolamine (1-18:0, 2-16:1) in the vacuolar membrane. PS decarboxylase (1-18:0, 2-16:1), vacuolar membrane, encoded by PSD2.
- H+ + phosphatidyl-L-serine (1-18:1, 2-16:1) -> CO2 + phosphatidylethanolamine (1-18:1, 2-16:1) in the vacuolar membrane. PS decarboxylase (1-18:1, 2-16:1), vacuolar membrane, encoded by PSD2.